One subsystem of AGORA2 Neisseria sicca ATCC 29256, a genome-scale metabolic model of Neisseria sicca ATCC 29256, version 2.01: 23 reactions and 11 genes.
Reactions are grouped by the subsystem they have in other AGORA2 strains.

- (R)-2,3-Dihydroxy-3-methylpentanoate + NADP+ <=> (R)-3-Hydroxy-3-methyl-2-oxopentanoate + H+ + NADPH in the cytoplasm. (R)-2,3-Dihydroxy-3-methylpentanoate:NADP+ oxidoreductase (EC 1.1.1.86), encoded by NEISICOT_RS00890.
- (S)-2-Aceto-2-hydroxybutanoate <=> (R)-3-Hydroxy-3-methyl-2-oxopentanoate in the cytoplasm. (S)-2-Aceto-2-hydroxybutanoate isomerase (EC 1.1.1.86, 5.4.99.3), encoded by NEISICOT_RS00890.
- 2 isobutyryl-CoA(4-) + O2 => 2 2-Methylprop-2-enoyl-CoA + 2 H2O in the cytoplasm. acyl-CoA dehydrogenase (Isobutiryl-CoA) (EC 1.3.8.1), encoded by NEISICOT_RS04890.
- (R)-2,3-Dihydroxy-3-methylbutanoate => 3-methyl-2-oxobutanoate + H2O in the cytoplasm. dihydroxy-acid dehydratase (2,3-dihydroxy-3-methylbutanoate) (EC 4.2.1.9), encoded by NEISICOT_RS03625.
- 3-Carboxy-3-hydroxy-4-methylpentanoate + CoA + H+ <=> 3-methyl-2-oxobutanoate + Acetyl-CoA + H2O in the cytoplasm. 3-methyl-2-oxobutanoate synthase (EC 2.3.3.13, 4.1.3.12), encoded by NEISICOT_RS11560.
- 2-Oxoglutarate + L-valine <=> 3-methyl-2-oxobutanoate + L-glutamate in the cytoplasm. Valine Transaminase (EC 2.6.1.42, 2.6.1.6), encoded by NEISICOT_RS12575.
- Pyruvate + L-valine <=> 3-methyl-2-oxobutanoate + L-alanine in the cytoplasm. Valine-pyruvate aminotransferase, reversible (EC 2.6.1.66), encoded by NEISICOT_RS11665.
- 2-Oxoglutarate + L-isoleucine <=> 3-methyl-2-oxopentanoate + L-glutamate in the cytoplasm. Isoleucine Transaminase (EC 2.6.1.42), encoded by NEISICOT_RS12575.
- 3-methyl-2-oxopentanoate + CoA + NAD+ => 2-methylbutanoyl-CoA(4-) + CO2 + NADH in the cytoplasm. 2-oxoisovalerate dehydrogenase (acylating; 3-methyl-2-oxopentanoate) (EC 1.2.1.25), no gene assigned.
- 2 2-methylbutanoyl-CoA(4-) + O2 => 2 2-methylcrotonoyl-CoA(4-) + 2 H2O in the cytoplasm. (S)-2-methylbutanoyl-CoA:oxygen 2,3-oxidoreductase (EC 1.3.8.1), encoded by NEISICOT_RS04890.
- 2-Oxoglutarate + L-leucine <=> 4-methyl-2-oxopentanoate + L-glutamate in the cytoplasm. Leucine Transaminase (EC 2.6.1.42, 2.6.1.6, 2.6.1.67), encoded by NEISICOT_RS12575.
- 4-methyl-2-oxopentanoate + CoA + NAD+ <=> CO2 + Isovaleryl-CoA + NADH in the cytoplasm. 2-oxoisovalerate dehydrogenase (acylating; 4-methyl-2-oxopentaoate) (EC 1.2.1.25), no gene assigned.
- (R)-2,3-Dihydroxy-3-methylpentanoate => 3-methyl-2-oxopentanoate + H2O in the cytoplasm. Dihydroxy-acid dehydratase (2,3-dihydroxy-3-methylpentanoate) (EC 4.2.1.9), encoded by NEISICOT_RS03625.
- 3-Carboxy-2-hydroxy-4-methylpentanoate + NAD+ <=> 3-Carboxy-4-methyl-2-oxopentanoate + H+ + NADH in the cytoplasm. 3-isopropylmalate dehydrogenase (EC 1.1.1.85), encoded by NEISICOT_RS12090.
- 3-Carboxy-2-hydroxy-4-methylpentanoate <=> 2-Isopropylmaleate + H2O in the cytoplasm. 3-isopropylmalate dehydratase (EC 4.2.1.33), encoded by NEISICOT_RS12105 or NEISICOT_RS12120 or (NEISICOT_RS12105 and NEISICOT_RS12120).
- 2-Isopropylmaleate + H2O <=> 3-Carboxy-3-hydroxy-4-methylpentanoate in the cytoplasm. 2-isopropylmalate hydratase (EC 4.2.1.33), encoded by NEISICOT_RS12105 or NEISICOT_RS12120 or (NEISICOT_RS12105 and NEISICOT_RS12120).
- (R)-2,3-Dihydroxy-3-methylbutanoate + NADP+ <=> (S)-2-Acetolactate + H+ + NADPH in the cytoplasm. ketol-acid reductoisomerase (2,3-dihydroxy-3-methylbutanoate) (EC 1.1.1.86), encoded by NEISICOT_RS00890.
- (S)-2-Acetolactate + Thiamine diphosphate <=> Hydroxy ethyl Thiamin diphosphate + Pyruvate in the cytoplasm. 2-Acetolactate pyruvate-lyase (carboxylating) (EC 2.2.1.6), encoded by NEISICOT_RS00900 and unknown gene.
- 2-Oxobutanoate + Hydroxy ethyl Thiamin diphosphate <=> (S)-2-Aceto-2-hydroxybutanoate + Thiamine diphosphate in the cytoplasm. (S)-2-Aceto-2-hydroxybutanoate pyruvate-lyase (carboxylating) (EC 2.2.1.6), encoded by NEISICOT_RS00900 and unknown gene.
- H+ + Pyruvate + Thiamine diphosphate => CO2 + Hydroxy ethyl Thiamin diphosphate in the cytoplasm. pyruvatethiamin diphosphate acetaldehydetransferase (EC 2.2.1.6), encoded by (NEISICOT_RS00900 and unknown gene) or NEISICOT_RS03295.
- S-Acetyldihydrolipoamide + Thiamine diphosphate => Hydroxy ethyl Thiamin diphosphate + lipoamide in the cytoplasm. Lipoamide synthase (EC 1.2.4.1), encoded by NEISICOT_RS03295.
- (S)-2-Acetolactate <=> 2-Oxo-3-hydroxyisovalerate in the cytoplasm. (S)-2-Acetolactate isomerase (EC 5.4.99.3, 1.1.1.86), encoded by NEISICOT_RS00890.
- (R)-2,3-Dihydroxy-3-methylbutanoate + NADP+ <=> 2-Oxo-3-hydroxyisovalerate + H+ + NADPH in the cytoplasm. ketol-acid reductoisomerase (2,3-dihydroxy-3-methylbutanoate) (EC 1.1.1.86), encoded by NEISICOT_RS00890.

Genes: NEISICOT_RS00890, NEISICOT_RS11560, NEISICOT_RS00900, NEISICOT_RS03295, NEISICOT_RS04890, NEISICOT_RS03625, NEISICOT_RS12575, NEISICOT_RS12090, NEISICOT_RS12105, NEISICOT_RS12120, NEISICOT_RS11665

Subsystem: Valine, leucine, and isoleucine metabolism